Citric acid cycle in Enterococcus faecium E1623
Subsystem of AGORA2 Enterococcus faecium E1623, a genome-scale metabolic model of Enterococcus faecium E1623, version 2.01. It holds 7 reactions and 6 genes.

reaction | equation | compartment | EC | gene rule | PMID
Malate Dehydrogenase | L-malate + NAD+ ⇌ H+ + NADH + Oxaloacetate | cytosol | 1.1.1.299, 1.1.1.37 | 1138906.3.1279_38.peg or 1138906.3.2273_38.peg | -
phosphoenolpyruvate carboxykinase | ATP + Oxaloacetate ⇌ ADP + CO2 + Phosphoenolpyruvate | cytosol | 4.1.1.49 | OIO_RS19275 | -
malic enzyme (NAD) | L-malate + NAD+ → CO2 + NADH + Pyruvate | cytosol | 1.1.1.38 | OIO_RS06770 | -
fumarate reductase | Fumarate + Menaquinol 8 → Menaquinone 8 + Succinate | cytosol | 1.3.99.1 | 1138906.3.85_22.peg | -
succinate dehydrogenase | FAD + Succinate ⇌ FADH2 + Fumarate | cytosol | 1.3.5.2 | OIO_RS06610 | -
fumarate reductase | 2-Demethylmenaquinol 8 + Fumarate → 2-Demethylmenaquinone 8 + Succinate | cytosol | 1.3.99.1 | 1138906.3.85_22.peg | -
fumarate reductase | Fumarate + Ubiquinol-8 → Ubiquinone-8 + Succinate | cytosol | 1.3.99.1 | - | -